Oleispira_sp_MAG_04_testmultiplegenomes (TheMEMOLab/SalmonMicrobialGenomeAtlas_SMGA): Glycine, serine and threonine metabolism
Organism: an organism or community that the file does not name
21 reactions and 24 genes.
The model file names no subsystems; reactions are grouped by the subsystem or pathway that their identifiers have in BiGG, VMH, KEGG or MetaCyc, so a group may be only a fragment of its pathway.

- H2O + O2 + Glycine => Hydrogen peroxide + Ammonium + Glyoxylate in the cytosol. glycine oxygen oxidoreductase deaminating (EC 1.4.3.19, 1.4.3.2, 1.4.3.3), encoded by Oleispira_sp._MAG_04__testmultiplegenomes.RAST.CDS.1450.
- ATP + L-Aspartate <=> ADP + 4-Phospho-L-aspartate in the cytosol. ATP L aspartate 4 phosphotransferase (EC 2.7.2.4), encoded by Oleispira_sp._MAG_04__testmultiplegenomes.RAST.CDS.3571 or Oleispira_sp._MAG_04__testmultiplegenomes.RAST.CDS.3415.
- H+ + NADPH + 4-Phospho-L-aspartate => Phosphate + NADP+ + L-Aspartate 4-semialdehyde in the cytosol. L Aspartate 4 semialdehyde NADP plus oxidoreductase phosphorylating (EC 1.2.1.11), encoded by Oleispira_sp._MAG_04__testmultiplegenomes.RAST.CDS.3287.
- NAD+ + L-Homoserine <=> H+ + NADH + L-Aspartate 4-semialdehyde in the cytosol. L Homoserine NAD plus oxidoreductase (EC 1.1.1.3), encoded by Oleispira_sp._MAG_04__testmultiplegenomes.RAST.CDS.812.
- NADP+ + L-Homoserine <=> H+ + NADPH + L-Aspartate 4-semialdehyde in the cytosol. L homoserine NADP plus oxidoreductase (EC 1.1.1.3), encoded by Oleispira_sp._MAG_04__testmultiplegenomes.RAST.CDS.812.
- H2O + O-Phospho-L-serine => Phosphate + L-Serine in the cytosol. O phospho L serine phosphohydrolase (EC 3.1.3.3), encoded by Oleispira_sp._MAG_04__testmultiplegenomes.RAST.CDS.3098 or Oleispira_sp._MAG_04__testmultiplegenomes.RAST.CDS.3257 or Oleispira_sp._MAG_04__testmultiplegenomes.RAST.CDS.235 or Oleispira_sp._MAG_04__testmultiplegenomes.RAST.CDS.2039.
- L-Serine => Pyruvate + Ammonium in the cytosol. L serine ammonia lyase (EC 4.2.1.13, 4.3.1.17, 4.3.1.19), encoded by Oleispira_sp._MAG_04__testmultiplegenomes.RAST.CDS.2079.
- H2O + Glycine + 5,10-Methylenetetrahydrofolate <=> L-Serine + 5,6,7,8-Tetrahydrofolate in the cytosol. 5 10 Methylenetetrahydrofolate glycine hydroxymethyltransferase (EC 2.1.2.1), encoded by Oleispira_sp._MAG_04__testmultiplegenomes.RAST.CDS.2396.
- L-Serine + C'-(3-Indolyl)-glycerol 3-phosphate => H2O + L-Tryptophan + Glyceraldehyde 3-phosphate in the cytosol. L serine hydro lyase adding 1 C indol 3 ylglycerol 3 phosphate L tryptophan and glyceraldehyde 3 phosphate forming (EC 4.2.1.20), encoded by Oleispira_sp._MAG_04__testmultiplegenomes.RAST.CDS.3283 and Oleispira_sp._MAG_04__testmultiplegenomes.RAST.CDS.3282.
- 5,6,7,8-Tetrahydrofolate + S Aminomethyldihydrolipoylprotein => Ammonium + 5,10-Methylenetetrahydrofolate + Dihydrolipolprotein in the cytosol. S aminomethyldihydrolipoylprotein 6S tetrahydrofolate aminomethyltransferase ammonia forming (EC 2.1.2.10), encoded by Oleispira_sp._MAG_04__testmultiplegenomes.RAST.CDS.805 and Oleispira_sp._MAG_04__testmultiplegenomes.RAST.CDS.804.
- H+ + Glycine + Succinyl-CoA => CO2 + 5-Amino-4-oxopentanoate + CoA in the cytosol. succinyl CoA glycine C succinyltransferase decarboxylating (EC 2.3.1.37), encoded by unknown gene.
- NAD+ + 3-Phospho-D-glycerate <=> H+ + NADH + 3-Phosphohydroxypyruvate in the cytosol. 3 Phospho D glycerate NAD plus 2 oxidoreductase (EC 1.1.1.95), encoded by Oleispira_sp._MAG_04__testmultiplegenomes.RAST.CDS.2033.
- 2-Oxoglutarate + O-Phospho-L-serine <=> L-Glutamate + 3-Phosphohydroxypyruvate in the cytosol. 3 Phosphoserine 2 oxoglutarate aminotransferase (EC 2.6.1.52), encoded by Oleispira_sp._MAG_04__testmultiplegenomes.RAST.CDS.2232.
- ATP + L-Homoserine => H+ + ADP + O-Phospho-L-homoserine in the cytosol. ATP L homoserine O phosphotransferase (EC 2.7.1.39), encoded by Oleispira_sp._MAG_04__testmultiplegenomes.RAST.CDS.3257 or Oleispira_sp._MAG_04__testmultiplegenomes.RAST.CDS.1928.
- H2O + O-Phospho-L-homoserine => Phosphate + L-Threonine in the cytosol. O phospho L homoserine phosphate lyase adding waterL threonine forming (EC 4.2.3.1, 4.2.99.2), encoded by Oleispira_sp._MAG_04__testmultiplegenomes.RAST.CDS.813.
- L-Threonine => Ammonium + 2-Oxobutanoate in the cytosol. L threonine ammonia lyase 2 oxobutanoate forming (EC 4.3.1.19), encoded by Oleispira_sp._MAG_04__testmultiplegenomes.RAST.CDS.2079.
- H2O + O2 + Aminoacetone => Hydrogen peroxide + Ammonium + Methylglyoxal in the cytosol. aminoacetone oxygen oxidoreductasedeaminating (EC 1.4.3.21, 1.4.3.4), encoded by Oleispira_sp._MAG_04__testmultiplegenomes.RAST.CDS.1326.
- H+ + Glycine + Lipoylprotein => CO2 + S Aminomethyldihydrolipoylprotein in the cytosol. glycine lipoylprotein oxidoreductase decarboxylating and acceptor aminomethylating (EC 1.4.4.2), encoded by Oleispira_sp._MAG_04__testmultiplegenomes.RAST.CDS.803.
- NAD+ + Choline <=> H+ + NADH + Betaine aldehyde in the cytosol. R08557 (EC 1.1.1.1), encoded by Oleispira_sp._MAG_04__testmultiplegenomes.RAST.CDS.2063 or Oleispira_sp._MAG_04__testmultiplegenomes.RAST.CDS.3026.
- H2O + NAD+ + Betaine aldehyde => 2 H+ + NADH + Glycine betaine in the cytosol. p cumic alcohol NAD plus oxidoreductase (EC 1.2.1.8), encoded by Oleispira_sp._MAG_04__testmultiplegenomes.RAST.CDS.2062.
- H2O + NADP+ + Betaine aldehyde => 2 H+ + NADPH + Glycine betaine in the cytosol. p Cumic alcohol NADP plus oxidoreductase (EC 1.2.1.8), encoded by Oleispira_sp._MAG_04__testmultiplegenomes.RAST.CDS.2062.